Lactobacillus plantarum strain NAB2 (Tjmoutinho/Lactobacillus): Glycerolipid metabolism
Organism: Lactiplantibacillus plantarum
4 reactions and 9 genes.
The model file names no subsystems; reactions are grouped by the subsystem or pathway that their identifiers have in BiGG, VMH, KEGG or MetaCyc, so a group may be only a fragment of its pathway.

1. ATP:glycerol 3-phosphotransferase, EC 2.7.1.30
   ATP + Glycerol <=> ADP + H+ + Glycerol-3-phosphate  (cytosol)
   Genes: 1590_._200_._peg_._1143 or 1590_._200_._peg_._1928

2. Glycerol:NAD+ oxidoreductase, EC 1.1.1.-, 1.1.1.1, 1.1.1.21
   NAD + Glycerol <=> NADH + H+ + D-Glyceraldehyde  (cytosol)
   Genes: 1590_._200_._peg_._2527 or 1590_._200_._peg_._314 or 1590_._200_._peg_._3491 or 1590_._200_._peg_._547 or 1590_._200_._peg_._765

3. D-Glyceraldehyde:NAD+ oxidoreductase, EC 1.2.1.3
   H2O + NAD + D-Glyceraldehyde => NADH + 2 H+ + Glycerate  (cytosol)
   Genes: 1590_._200_._peg_._2615

4. propane-1,3-diol:NAD+ 1-oxidoreductase, EC 1.1.1.202
   NAD + 1,3-Propanediol <=> NADH + H+ + 3-Hydroxypropanal  (cytosol)
   Genes: 1590_._200_._peg_._1449 or 1590_._200_._peg_._1449